De Novo Triacylglycerol Biosynthesis TG(21:0/16:0/i-13:0) (SMP0109511, PW110554)

Organism: Bos taurus
Category: Metabolic
Propagated by homology from PW036290

Summary
A triglyceride (TG, triacylglycerol, TAG, or triacylglyceride) is an ester derived from glycerol and three fatty acids. Triglycerides are the main constituents of body fat in humans and other animals, as well as vegetable fat. They are also present in the blood to enable the bidirectional transference of adipose fat and blood glucose from the liver, and are a major component of human skin oils (Wikipedia). De novo biosynthesis of triglycerides is also known as the phosphatidic acid pathway, and it is mainly associated with the liver and adipose tissue. All membrane-localized enzymes are coloured dark green in the image. First, dihydroxyacetone phosphate (or glycerone phosphate) from glycolysis is used by the cytosolic enzyme glycerol-3-phosphate dehydrogenase [NAD(+)] to synthesize sn-glycerol 3-phosphate. Second, the mitochondrial outer membrane enzyme glycerol-3-phosphate acyltransferase esterifies an acyl-group to the sn-1 position of sn-glycerol 3-phosphate to form 1-acyl-sn-glycerol 3-phosphate (lysophosphatidic acid or LPA). The next three steps are localized to the endoplasmic reticulum membrane. The enzyme 1-acyl-sn-glycerol-3-phosphate acyltransferase converts LPA into phosphatidic acid (1,2-diacyl-sn-glycerol 3-phosphate) by esterifying an acyl-group to the sn-2 position of the glycerol backbone. Next, magnesium-dependent phosphatidate phosphatase catalyzes the conversion of phosphatidic acid into diacylglycerol. Last, the enzyme diacylglycerol O-acyltransferase synthesizes triacylglycerol from diacylglycerol and a fatty acyl-CoA.

Steps
1. NADH + Dihydroxyacetone phosphate + Hydrogen Ion => NAD + Glycerol 3-phosphate; catalyst: Glycerol-3-phosphate dehydrogenase [NAD(+)], cytoplasmic (GPD1)
2. Heneicosanoyl-CoA + Glycerol 3-phosphate => Coenzyme A + LPA(21:0/0:0); catalyst: Dihydroxyacetone phosphate acyltransferase (GNPAT)
3. Transport: LPA(21:0/0:0) [Mitochondrial Outer Membrane] => LPA(21:0/0:0) [Endoplasmic Reticulum Membrane]
4. LPA(21:0/0:0) + Palmityl-CoA => Coenzyme A + PA(21:0/16:0); catalyst: 1-acyl-sn-glycerol-3-phosphate acyltransferase alpha (AGPAT1)
5. Water + PA(21:0/16:0) => DG(21:0/16:0/0:0) + Phosphate; catalyst: Lipin 1 (LPIN1)
6. DG(21:0/16:0/0:0) + Isotridecanoyl-CoA => Coenzyme A + TG(21:0/16:0/i-13:0); catalyst: Diacylglycerol O-acyltransferase 1 (DGAT1)

Linked pathways
Glycolysis via Dihydroxyacetone phosphate

Proteins
Glycerol-3-phosphate dehydrogenase [NAD(+)], cytoplasmic (GPD1, Q5EA88); Dihydroxyacetone phosphate acyltransferase (GNPAT, A4IF87); Lipin 1 (LPIN1, E1BPE8); Diacylglycerol O-acyltransferase 1 (DGAT1, Q8MK44); 1-acyl-sn-glycerol-3-phosphate acyltransferase alpha (AGPAT1, Q95JH2)

Metabolites
Coenzyme A; DG(21:0/16:0/0:0); Dihydroxyacetone phosphate; Glycerol 3-phosphate; Heneicosanoyl-CoA; Hydrogen Ion; Isotridecanoyl-CoA; LPA(21:0/0:0); NAD; NADH; PA(21:0/16:0); Palmityl-CoA; Phosphate; TG(21:0/16:0/i-13:0); Water

References
PMID 8944226